Purine metabolism in an organism or community that the file does not name
Subsystem of AAA028N15_SEED_model (celawson87/reverseEcology), a genome-scale metabolic model of an organism or community that the file does not name. It holds 27 reactions and 13 genes.
The model file names no subsystems; reactions are grouped by the subsystem or pathway that their identifiers have in BiGG, VMH, KEGG or MetaCyc, so a group may be only a fragment of its pathway.

reaction | equation | compartment | EC | gene rule | PMID
Deoxyadenosine aminohydrolase | Deoxyadenosine + H+ + H2O => NH3 + Deoxyinosine | cytosol_0 | 3.5.4.4 | AAA028N15_CDS_1595 | -
Deoxyinosine:orthophosphate ribosyltransferase | H+ + Deoxyinosine + Phosphate <=> HYXN + deoxyribose-1-phosphate | cytosol_0 | 2.4.2.4 | AAA028N15_CDS_1701 or AAA028N15_CDS_1643 | -
IMP:pyrophosphate phosphoribosyltransferase | HYXN + PRPP => IMP + PPi | cytosol_0 | 2.4.2.8 | AAA028N15_CDS_1013 | -
IMP:NAD+ oxidoreductase | IMP + H2O + NAD <=> H+ + XMP + NADH | cytosol_0 | 1.1.1.205 | AAA028N15_CDS_1644 or AAA028N15_CDS_1700 | -
IMP:L-aspartate ligase (GDP-forming) | IMP + L-Aspartate + GTP => 2 H+ + Phosphate + Adenylosuccinate + GDP | cytosol_0 | 6.3.4.4 | AAA028N15_CDS_1396 | -
N6-(1,2-Dicarboxyethyl)AMP AMP-lyase | Adenylosuccinate <=> AMP + Fumarate | cytosol_0 | 4.3.2.2 | AAA028N15_CDS_1394 | -
1-(5'-Phosphoribosyl)-5-amino-4-(N-succinocarboxamide)-imidazole | SAICAR <=> AICAR + Fumarate | cytosol_0 | 4.3.2.2 | AAA028N15_CDS_1394 | -
inosine:orthophosphate ribosyltransferase | Inosine + H+ + Phosphate <=> Ribose 1-phosphate + HYXN | cytosol_0 | 2.4.2.15 | AAA028N15_CDS_1701 or AAA028N15_CDS_1643 | -
Xanthosine:orthophosphate ribosyltransferase | H+ + Xanthosine + Phosphate <=> Ribose 1-phosphate + XAN | cytosol_0 | 2.4.2.1 | AAA028N15_CDS_1701 or AAA028N15_CDS_1643 | -
XMP:pyrophosphate phosphoribosyltransferase | XAN + PRPP => XMP + PPi | cytosol_0 | 2.4.2.22 | AAA028N15_CDS_1013 | -
Adenosine:orthophosphate ribosyltransferase | H+ + Adenosine + Phosphate <=> Ribose 1-phosphate + Adenine | cytosol_0 | 2.4.2.1 | AAA028N15_CDS_1701 or AAA028N15_CDS_1643 | -
AMP:pyrophosphate phosphoribosyltransferase | Adenine + PRPP => AMP + PPi | cytosol_0 | 2.4.2.7 | AAA028N15_CDS_1305 | -
Deoxyadenosine:orthophosphate ribosyltransferase | Deoxyadenosine + H+ + Phosphate <=> Adenine + deoxyribose-1-phosphate | cytosol_0 | 2.4.2.4 | AAA028N15_CDS_1701 or AAA028N15_CDS_1643 | -
Deoxyguanosine:orthophosphate ribosyltransferase | H+ + Phosphate + Deoxyguanosine <=> Guanine + deoxyribose-1-phosphate | cytosol_0 | 2.4.2.4 | AAA028N15_CDS_1701 or AAA028N15_CDS_1643 | -
GMP:pyrophosphate phosphoribosyltransferase | Guanine + PRPP => GMP + PPi | cytosol_0 | 2.4.2.7 | AAA028N15_CDS_1013 | -
guanosine:orthophosphate ribosyltransferase | H+ + Phosphate + Guanosine <=> Ribose 1-phosphate + Guanine | cytosol_0 | 2.4.2.15 | AAA028N15_CDS_1701 or AAA028N15_CDS_1643 | -
ATP:nucleoside-diphosphate phosphatransferase | ATP + dADP <=> dATP + ADP | cytosol_0 | 2.7.4.6 | AAA028N15_CDS_1886 | -
ATP:adenosine 5'-phosphotransferase | ATP + Adenosine <=> AMP + ADP | cytosol_0 | 2.7.1.20 | AAA028N15_CDS_1571 | -
Adenosine aminohydrolase | H+ + H2O + Adenosine => Inosine + NH3 | cytosol_0 | 3.5.4.4 | AAA028N15_CDS_1595 | -
ATP:nucleoside-diphosphate phosphatransferase | ATP + IDP <=> ITP + ADP | cytosol_0 | 2.7.4.6 | AAA028N15_CDS_1886 | -
1-(5-Phospho-D-ribosyl)-5-amino-4-imidazolecarboxylate carboxy-lyase | 5'-Phosphoribosyl-4-carboxy-5-aminoimidazole + H+ => CO2 + AIR | cytosol_0 | 4.1.1.21 | AAA028N15_CDS_1629 | -
ATP:nucleoside-diphosphate phosphatransferase | ATP + dGDP <=> dGTP + ADP | cytosol_0 | 2.7.4.6 | AAA028N15_CDS_1886 | -
dGTP triphosphohydrolase | dGTP + H2O <=> H+ + Deoxyguanosine + Triphosphate | cytosol_0 | 3.1.5.1 | AAA028N15_CDS_1162 | -
ATP:nucleoside-diphosphate phosphatransferase | ATP + GDP <=> GTP + ADP | cytosol_0 | 2.7.4.6 | AAA028N15_CDS_1886 | -
ATP phosphohydrolase (protein-secreting) | ATP + H2O => H+ + Phosphate + ADP | cytosol_0 | 3.6.3.50 | unknown gene | -
rxn04457 | H+ + 5-Hydroxy-2-oxo-4-ureido-2,5-dihydro-1H-imidazole-5-carboxylate => CO2 + (R)-Allantoin | cytosol_0 | - | unknown gene | -
rxn04456 | H+ + 5-Hydroxy-2-oxo-4-ureido-2,5-dihydro-1H-imidazole-5-carboxylate => Allantoin + CO2 | cytosol_0 | 4.1.1.- | unknown gene | -

Genes: AAA028N15_CDS_1701, AAA028N15_CDS_1643, AAA028N15_CDS_1595, AAA028N15_CDS_1013, AAA028N15_CDS_1886, AAA028N15_CDS_1571, AAA028N15_CDS_1394, AAA028N15_CDS_1644, AAA028N15_CDS_1700, AAA028N15_CDS_1629, AAA028N15_CDS_1305, AAA028N15_CDS_1396, AAA028N15_CDS_1162